Propanoate metabolism in Bacillus cereus VD184
Subsystem of AGORA2 Bacillus cereus VD184, a genome-scale metabolic model of Bacillus cereus VD184, version 2.01. It holds 16 reactions and 45 genes.

1. 2-Hydroxybutyrate:NAD+ Oxidoreductase, EC 1.1.1.27
   2-Hydroxybutyrate + NAD+ <-> 2-Oxobutanoate + H+ + NADH  (cytosol)
   Genes: IKC_RS27745 or WP_000820649.1 or IKC_RS09930 or IKC_RS26010 or WP_000715339.1 or WP_000715321.1
   Rhea 36374; KEGG R01000; MetaNetX MNXR94796

2. 2-Oxobutanoate formate lyase, EC 2.3.1.54
   2-Oxobutanoate + CoA -> Formate + Propanoyl-CoA  (cytosol)
   Genes: IKC_RS02490
   MetaNetX MNXR3938

3. 2-Methylcitrate Synthase, EC 2.3.3.5
   H2O + Oxaloacetate + Propanoyl-CoA -> 2-methylcitrate(3-) + CoA + H+  (cytosol)
   Genes: IKC_RS11900 or IKC_RS06030
   Rhea 23783; KEGG R00931; MetaNetX MNXR101417

4. 2-methylcitrate dehydratase, EC 4.2.1.79
   2-methylcitrate(3-) -> (Z)-but-2-ene-1,2,3-tricarboxylate + H2O  (cytosol)
   Genes: IKC_RS11905 or WP_000598123.1
   MetaNetX MNXR33677

5. 2-Methylisocitrate Dehydratase, EC 4.2.1.99
   (Z)-but-2-ene-1,2,3-tricarboxylate + H2O <-> (2S,3R)-3-hydroxybutane-1,2,3-tricarboxylate  (cytosol)
   Genes: IKC_RS19235
   MetaNetX MNXR3548

6. methylisocitrate lyase, EC 4.1.3.30
   (2S,3R)-3-hydroxybutane-1,2,3-tricarboxylate <-> Pyruvate + Succinate  (cytosol)
   Genes: WP_000312639.1 or IKC_RS11910
   MetaNetX MNXR3442

7. Malonyl CoA pyruvate carboxytransferase
   Malonyl-CoA + Pyruvate <-> Acetyl-CoA + Oxaloacetate  (cytosol)
   Genes: WP_000018861.1 or IKC_RS20610
   MetaNetX MNXR14578

8. S 2 Methyl 3 oxopropanoyl CoA pyruvate carboxyltransferase
   (S)-methylmalonyl-CoA(5-) + Pyruvate <-> Oxaloacetate + Propanoyl-CoA  (cytosol)
   Genes: IKC_RS20610 or WP_000018861.1
   MetaNetX MNXR84576

9. Propanoyl-CoA:acetyl-CoA C-acyltransferase
   choloyl-CoA(4-) + Propanoyl-CoA <-> 3alpha,7alpha,12alpha-trihydroxy-24-oxo-5beta-cholestan-26-oyl-CoA(4-) + CoA  (cytosol)
   Genes: WP_001084190.1

10. Phosphate acetyltransferase, EC 2.3.1.8
   phosphate + Propanoyl-CoA -> CoA + Propanoyl phosphate  (cytosol)
   Genes: IKC_RS29995 or WP_000067215.1
   MetaNetX MNXR4501

11. Propionate kinase, EC 2.7.2.1
   ADP + Propanoyl phosphate <-> ATP + Propionate  (cytosol)
   Genes: IKC_RS24710 or WP_000034575.1
   MetaNetX MNXR4375

12. Acetate Coenzyme A Ligase (ADP-Forming), EC 6.2.1.13
   ATP + CoA + Propionate -> ADP + phosphate + Propanoyl-CoA  (cytosol)
   Genes: unknown gene and IKC_RS24865
   MetaNetX MNXR95221

13. Acetoacetyl Coenzyme A:Acetate Coa-Transferase, EC 6.2.1.16
   Acetoacetate + ATP + CoA -> Acetoacetyl-CoA + AMP + Diphosphate  (cytosol)
   Genes: (IKC_RS32890 or IKC_RS17835 or WP_016123422.1 or WP_000473159.1 or WP_016123074.1 or IKC_RS05845 or IKC_RS04720 or IKC_RS24145 or IKC_RS13810 or WP_000281993.1 or IKC_RS09805 or IKC_RS19295 or WP_006927353.1 or IKC_RS09815 or WP_016122070.1) and IKC_RS12930
   Rhea 16120; KEGG R01357; MetaNetX MNXR95136

14. ATP:branched-chain-fatty-acid 1-phosphotransferase
   ATP + H+ + Isobutyrate, 2-Methylpropanoate <-> 2-Methylpropanoyl phosphate + ADP  (cytosol)
   Genes: WP_016122266.1 or WP_000692451.1

15. 2-Hydroxybutane-1,2,4-tricarboxylate hydro-lyase
   Homocitrate <-> H2O + cis-Homoaconitate (iAF692)  (cytosol)
   Genes: WP_000877670.1
   MetaNetX MNXR3441

16. 3-Oxopropanoate:NADP+ oxidoreductase (decarboxylating, CoA-acetylating)
   CoA + 3-oxopropanoate + NADP+ <-> H+ + Malonyl-CoA + NADPH  (cytosol)
   Genes: IKC_RS12285 or IKC_RS20170 or WP_000414846.1 or WP_016122484.1
   MetaNetX MNXR8994